# Glyoxylate and dicarboxylate metabolism - Acidovorax sp. KKS102
KEGG pathway ack00630
Organism: Acidovorax sp. KKS102 (Prokaryotes > Bacteria > Betaproteobacteria > Acidovorax)
The steps and any description are KEGG's general ones. This genome's genes are matched to them by orthology.
Class: Metabolism > Carbohydrate metabolism

Glyoxylate cycle (module M00012, complete in this genome)
(1) Acetyl-CoA + Oxaloacetate <=> Citrate. Citrate + CoA <=> Acetyl-CoA + H2O + Oxaloacetate (R00351, EC 2.3.3.1). Catalysed by citrate synthase: gltA (C380_16945).
(2) Citrate <=> cis-Aconitate. Citrate <=> cis-Aconitate + H2O (R01325, EC 4.2.1.3). Catalysed by aconitate hydratase: C380_18780; aconitate hydratase 2 / 2-methylisocitrate dehydratase: C380_16895.
(3) cis-Aconitate <=> Isocitrate. Isocitrate <=> cis-Aconitate + H2O (R01900, EC 4.2.1.3). Catalysed by aconitate hydratase: C380_18780; aconitate hydratase 2 / 2-methylisocitrate dehydratase: C380_16895.
(4) Isocitrate => Glyoxylate. Isocitrate <=> Succinate + Glyoxylate (R00479, EC 4.1.3.1). Catalysed by isocitrate/methylisocitrate lyase: C380_14220.
(5) Acetyl-CoA + Glyoxylate <=> (S)-Malate. (S)-Malate + CoA <=> Acetyl-CoA + H2O + Glyoxylate (R00472, EC 2.3.3.9). Catalysed by malate synthase: C380_22345.
(6) (S)-Malate <=> Oxaloacetate. (S)-Malate + NAD+ <=> Oxaloacetate + NADH + H+ (R00342, EC 1.1.1.37). Catalysed by malate dehydrogenase: C380_16910.

Propanoyl-CoA metabolism, propanoyl-CoA => succinyl-CoA (module M00741, partly present)
(1) Propanoyl-CoA => (S)-Methylmalonyl-CoA. ATP + Propanoyl-CoA + HCO3- <=> ADP + Orthophosphate + (S)-Methylmalonyl-CoA (R01859, EC 6.4.1.3). Catalysed by propionyl-CoA carboxylase alpha subunit: C380_12080; propionyl-CoA carboxylase beta subunit: C380_12085.
(2) (S)-Methylmalonyl-CoA => (R)-Methylmalonyl-CoA. Reaction R02765. No gene is listed for this step.
(3) (R)-Methylmalonyl-CoA <=> Succinyl-CoA (R00833, EC 5.4.99.2). Catalysed by methylmalonyl-CoA mutase: C380_12095.

Further reactions
* Acetyl-CoA => Acetoacetyl-CoA. 2 Acetyl-CoA <=> CoA + Acetoacetyl-CoA (R00238, EC 2.3.1.9). Catalysed by acetyl-CoA C-acetyltransferase: C380_20660, C380_20075, C380_12285, C380_03365, C380_21420, C380_03940, C380_13370.
* Acetoacetyl-CoA => (R)-3-Hydroxybutanoyl-CoA. (R)-3-Hydroxybutanoyl-CoA + NADP+ <=> Acetoacetyl-CoA + NADPH + H+ (R01977, EC 1.1.1.36). Catalysed by acetoacetyl-CoA reductase: fabG (C380_12265).
* 2-Phosphoglycolate => Glycolate. 2-Phosphoglycolate + H2O <=> Glycolate + Orthophosphate (R01334, EC 3.1.3.18). Catalysed by phosphoglycolate phosphatase: C380_07150, C380_22105.
* Glycolate + Oxygen <=> Glyoxylate + Hydrogen peroxide (R00475, EC 1.1.3.15). Catalysed by glycolate dehydrogenase FAD-linked subunit: C380_02295; glycolate dehydrogenase FAD-binding subunit: C380_01375; glycolate dehydrogenase iron-sulfur subunit: glcF (C380_01385).
* Hydrogen peroxide => Oxygen. 2 Hydrogen peroxide <=> Oxygen + 2 H2O (R00009, EC 1.11.1.6). Catalysed by catalase: C380_06985.
* Glycine => L-Serine. 5,10-Methylenetetrahydrofolate + Glycine + H2O <=> Tetrahydrofolate + L-Serine (R00945, EC 2.1.2.1). Catalysed by glycine hydroxymethyltransferase: glyA (C380_09045).
* Hydroxypyruvate => D-Glycerate. D-Glycerate + NAD+ <=> Hydroxypyruvate + NADH + H+ (R01388, EC 1.1.1.81). Catalysed by glyoxylate/hydroxypyruvate/2-ketogluconate reductase: C380_13715; glyoxylate/hydroxypyruvate reductase: C380_20520.
* Hydroxypyruvate => D-Glycerate. D-Glycerate + NADP+ <=> Hydroxypyruvate + NADPH + H+ (R01392, EC 1.1.1.79, 1.1.1.81). Catalysed by glyoxylate/hydroxypyruvate/2-ketogluconate reductase: C380_13715; glyoxylate/hydroxypyruvate reductase: C380_20520.
* Glycine => Ammonia. Glycine + Tetrahydrofolate + NAD+ <=> 5,10-Methylenetetrahydrofolate + Ammonia + CO2 + NADH + H+ (R01221, EC 1.4.1.27). Catalysed by dihydrolipoyl dehydrogenase: C380_11420, C380_10915, C380_11245.
* Formate <=> CO2. Formate + NAD+ <=> H+ + CO2 + NADH (R00519, EC 1.17.1.9). Catalysed by formate dehydrogenase major subunit: C380_18855, C380_18885; formate dehydrogenase iron-sulfur subunit: C380_18850; formate dehydrogenase subunit gamma: C380_18840; formate dehydrogenase beta subunit: C380_18890.
* Glycolate <=> Glyoxylate. Glycolate + NADP+ <=> Glyoxylate + NADPH + H+ (R00465, EC 1.1.1.79). Catalysed by glyoxylate/hydroxypyruvate/2-ketogluconate reductase: C380_13715; glyoxylate/hydroxypyruvate reductase: C380_20520.
* Glycolate => Glyoxylate. Glycolate + Acceptor <=> Glyoxylate + Reduced acceptor (R00476, EC 1.1.99.14). Catalysed by glycolate dehydrogenase FAD-linked subunit: C380_02295; glycolate dehydrogenase FAD-binding subunit: C380_01375; glycolate dehydrogenase iron-sulfur subunit: glcF.
* L-Glutamate => L-Glutamine. ATP + L-Glutamate + Ammonia <=> ADP + Orthophosphate + L-Glutamine (R00253, EC 6.3.1.2). Catalysed by glutamine synthetase: C380_08495.
* D-Glycerate => 2-Phospho-D-glycerate. D-Glycerate + ATP <=> 2-Phospho-D-glycerate + ADP (R08572, EC 2.7.1.165). Catalysed by glycerate 2-kinase: C380_05410, C380_10595.
* Acetate => Acetyl-CoA. ATP + Acetate + CoA <=> AMP + Diphosphate + Acetyl-CoA (R00235, EC 6.2.1.1). Catalysed by acetyl-CoA synthetase: C380_15660.
* 4-Hydroxy-2-oxoglutarate <=> Pyruvate + Glyoxylate (R00470, EC 4.1.3.42). Catalysed by 2-dehydro-3-deoxyphosphogluconate aldolase / (4S)-4-hydroxy-2-oxoglutarate aldolase: C380_04095.
* N-Formylderivatives => Formate. N-Formyl-L-glutamate + H2O <=> Formate + L-Glutamate (R00525, EC 3.5.1.68). Catalysed by N-formylglutamate deformylase: C380_13500.
* N-Formylderivatives => Formate. 10-Formyltetrahydrofolate + H2O <=> Formate + Tetrahydrofolate (R00944, EC 3.5.1.10). Catalysed by formyltetrahydrofolate deformylase: purU (C380_02305).
* N-Formylderivatives => Formate. L-Formylkynurenine + H2O <=> Formate + L-Kynurenine (R01959, EC 3.5.1.9). Catalysed by arylformamidase: C380_06835; arylformamidase: C380_18715.
* meso-Tartaric acid <=> 2-Hydroxy-3-oxosuccinate. meso-Tartaric acid + NAD+ <=> 2-Hydroxy-3-oxosuccinate + NADH + H+ (R02545, EC 1.1.1.93). Catalysed by tartrate dehydrogenase/decarboxylase / D-malate dehydrogenase: C380_15095, C380_10600, C380_17570.
* (R,R)-Tartaric acid <=> 2-Hydroxy-3-oxosuccinate. (R,R)-Tartaric acid + NAD+ <=> 2-Hydroxy-3-oxosuccinate + NADH + H+ (R06180, EC 1.1.1.93). Catalysed by tartrate dehydrogenase/decarboxylase / D-malate dehydrogenase: C380_15095, C380_10600, C380_17570.

Modules complete in this genome
* Glyoxylate cycle (M00012)
